Cardiolipin Biosynthesis CL(18:1(9Z)/20:1(11Z)/20:4(5Z,8Z,11Z,14Z)/22:1(13Z)) (SMP0099522, PW100545)

Organism: Drosophila melanogaster
Category: Metabolite Pathway / Metabolic

Reactions and transport:
1. NADH + Dihydroxyacetone phosphate + Hydrogen Ion => NAD + Glycerol 3-phosphate; catalysed by Glycerol-3-phosphate dehydrogenase [NAD(+)], cytoplasmic (Gpdh)
2. Oleoyl-CoA + Glycerol 3-phosphate => Coenzyme A + LPA(18:1(9Z)/0:0); catalysed by BcDNA.GH07066 (mino)
3. LPA(18:1(9Z)/0:0) + Gondoyl-CoA => Coenzyme A + PA(18:1(9Z)/20:1(11Z)); catalysed by 1-acyl-sn-glycerol-3-phosphate acyltransferase (Agpat1)
4. Transport: PA(18:1(9Z)/20:1(11Z)) [Mitochondrial Outer Membrane] => PA(18:1(9Z)/20:1(11Z)) [Mitochondrial Inner Membrane]
5. Cytidine triphosphate + PA(18:1(9Z)/20:1(11Z)) => CDP-DG(18:1(9Z)/20:1(11Z)) + Pyrophosphate; catalysed by Phosphatidate cytidylyltransferase (CdsA-RA); EC 2.7.7.41
6. CDP-DG(18:1(9Z)/20:1(11Z)) + Glycerol 3-phosphate => PGP(18:1(9Z)/20:1(11Z)) + Cytidine monophosphate; catalysed by CDP-diacylglycerol--glycerol-3-phosphate 3-phosphatidyltransferase (PL D); EC 2.7.8.5
7. PGP(18:1(9Z)/20:1(11Z)) + Water => PG(18:1(9Z)/20:1(11Z)) + Phosphate; catalysed by Phosphatidylglycerophosphatase and protein-tyrosine phosphatase 1 (PTPMT1)
8. PG(18:1(9Z)/20:1(11Z)) + CDP-DG(20:4(5Z,8Z,11Z,14Z)/22:1(13Z)) => Cytidine monophosphate + CL(18:1(9Z)/20:1(11Z)/20:4(5Z,8Z,11Z,14Z)/22:1(13Z)); catalysed by Probable cardiolipin synthase (CMP-forming) (CLS)

Linked pathways:
Glycolysis via Dihydroxyacetone phosphate

Proteins:
Phosphatidate cytidylyltransferase (CdsA-RA, B6IDT4); BcDNA.GH07066 (mino, Q9Y137); 1-acyl-sn-glycerol-3-phosphate acyltransferase (Agpat1, Q9VYJ4); Glycerol-3-phosphate dehydrogenase [NAD(+)], cytoplasmic (Gpdh, Q9VML0); CDP-diacylglycerol--glycerol-3-phosphate 3-phosphatidyltransferase (PL D, Q9VE36); Phosphatidylglycerophosphatase and protein-tyrosine phosphatase 1 (PTPMT1, Q9VCI6); Probable cardiolipin synthase (CMP-forming) (CLS, Q9VBN4)

Metabolites:
CDP-DG(18:1(9Z)/20:1(11Z)); CDP-DG(20:4(5Z,8Z,11Z,14Z)/22:1(13Z)); CL(18:1(9Z)/20:1(11Z)/20:4(5Z,8Z,11Z,14Z)/22:1(13Z)); Coenzyme A; Cytidine monophosphate; Cytidine triphosphate; Dihydroxyacetone phosphate; Glycerol 3-phosphate; Gondoyl-CoA; Hydrogen Ion; LPA(18:1(9Z)/0:0); NAD; NADH; Oleoyl-CoA; PA(18:1(9Z)/20:1(11Z)); PG(18:1(9Z)/20:1(11Z)); PGP(18:1(9Z)/20:1(11Z)); Phosphate; Pyrophosphate; Water

Description:
Cardiolipin (CL) is an important component of the inner mitochondrial membrane where it constitutes about 20% of the total lipid composition. It is essential for the optimal function of numerous enzymes that are involved in mitochondrial energy metabolism (Wikipedia). Cardiolipin biosynthesis occurs mainly in the mitochondria, but there also exists an alternative synthesis route for CDP-diacylglycerol that takes place in the endoplasmic reticulum. This second route may supplement this pathway. All membrane-localized enzymes are coloured dark green in the image. First, dihydroxyacetone phosphate (or glycerone phosphate) from glycolysis is used by the cytosolic enzyme glycerol-3-phosphate dehydrogenase [NAD(+)] to synthesize sn-glycerol 3-phosphate. Second, the mitochondrial outer membrane enzyme glycerol-3-phosphate acyltransferase esterifies an acyl-group to the sn-1 position of sn-glycerol 3-phosphate to form 1-acyl-sn-glycerol 3-phosphate (lysophosphatidic acid or LPA). Third, the enzyme 1-acyl-sn-glycerol-3-phosphate acyltransferase converts LPA into phosphatidic acid (PA or 1,2-diacyl-sn-glycerol 3-phosphate) by esterifying an acyl-group to the sn-2 position of the glycerol backbone. PA is then transferred to the inner mitochondrial membrane to continue cardiolipin synthesis. Fourth, magnesium-dependent phosphatidate cytidylyltransferase catalyzes the conversion of PA into CDP-diacylglycerol. Fifth, CDP-diacylglycerol--glycerol-3-phosphate 3-phosphatidyltransferase synthesizes phosphatidylglycerophosphate (PGP). Sixth, phosphatidylglycerophosphatase and protein-tyrosine phosphatase dephosphorylates PGP to form phosphatidylglycerol (PG). Last, cardiolipin synthase catalyzes the synthesis of cardiolipin by transferring a phosphatidyl group from a second CDP-diacylglycerol to PG. It requires a divalent metal cation cofactor.

References:
PMID 21676256, PMID 22409430, PMID 21985965, PMID 10731132, PMID 12537568, PMID 12537572